SRR9205910.asm1 (Gibbons-Lab/2021_microbiome_course_data): Methionine Metabolism
Organism: an organism or community that the file does not name
23 reactions and 12 genes.
The model file names no subsystems; reactions are grouped by the subsystem or pathway that their identifiers have in BiGG, VMH, KEGG or MetaCyc, so a group may be only a fragment of its pathway.

- Acetyl-CoA + L-Homoserine => O Acetyl L homoserine + Coenzyme A in the cytosol. Homoserine O trans acetylase (EC 2.3.1.31), encoded by k141_48_125 or k141_48_126. Rhea 13701, 13702; KEGG R01776; MetaNetX MNXR100736.
- O Acetyl L homoserine + Methanethiol => Acetate + H+ + L-Methionine in the cytosol. O acetylhomoserine  thiol  lyase (EC 2.5.1.49), encoded by k141_48_125 or (k141_1_90 and k141_48_125). Rhea 10048, 10049; KEGG R00651; MetaNetX MNXR95634.
- Acetate + H+ + L-Homocysteine + Sulfite + Oxidized thioredoxin => O Acetyl L homoserine + Reduced thioredoxin + Thiosulfate in the cytosol. HCYSS2, encoded by k141_48_125.
- O Acetyl L homoserine + Hydrogen sulfide => Acetate + H+ + L-Homocysteine in the cytosol. O acetylhomoserine  thiol  lyase (EC 2.5.1.49), encoded by k141_48_125. Rhea 27822, 27823; KEGG R01287; MetaNetX MNXR95631.
- O Acetyl L homoserine + L-Cysteine <=> Acetate + L-Cystathionine + H+ in the cytosol. Metb1 (rev) (EC 2.5.1.48), encoded by k141_48_125. Rhea 30931, 30932; KEGG R03217; MetaNetX MNXR95637.
- L-Cystathionine + H2O => 2-Oxobutanoate + L-Cysteine + Ammonium in the cytosol. Cystathionine g lyase (EC 4.4.1.1), encoded by k141_48_125. Rhea 14005, 14006; KEGG R01001; MetaNetX MNXR97012.
- L-Cysteine + O-Succinyl-L-homoserine => L-Cystathionine + H+ + Succinate in the cytosol. O-succinylhomoserine lyase (L-cysteine) (EC 2.5.1.48), encoded by k141_48_125. Rhea 20397, 20398; KEGG R03260; MetaNetX MNXR104380.
- L-Cystathionine + H2O => L-Homocysteine + Ammonium + Pyruvate in the cytosol. Cystathionine b-lyase (EC 4.4.1.8), encoded by k141_39_24 or k141_48_125. Rhea 13965, 13966; KEGG R01286; MetaNetX MNXR96469.
- S-Adenosyl-L-homocysteine + H2O <=> Adenosine + L-Homocysteine in the cytosol. Adenosylhomocysteinase (EC 3.3.1.1), encoded by k141_0_76. Rhea 21708, 21709; KEGG R00192; MetaNetX MNXR95492.
- L-Homocysteine + L-Serine => L-Cystathionine + H2O in the cytosol. Cystathionine beta synthase (EC 4.2.1.22), encoded by k141_1_90. Rhea 10112, 10113; KEGG R01290; MetaNetX MNXR97019.
- S-Adenosyl-L-methionine + L-Homocysteine => S-Adenosyl-L-homocysteine + H+ + L-Methionine in the cytosol. Homocysteine S-methyltransferase (EC 2.1.1.10), encoded by k141_35_412 or k141_65_46. Rhea 21820, 21821; KEGG R00650; MetaNetX MNXR100577.
- S-Adenosyl-L-methionine + Cytosine <=> 5-Methylcytosine + S-Adenosyl-L-homocysteine + H+ in the cytosol. Cytosine 5 methyltransferase (EC 2.1.1.37), encoded by k141_48_96. MetaNetX MNXR97062.
- ATP + H2O + L-Methionine => S-Adenosyl-L-methionine + Phosphate + Diphosphate in the cytosol. Methionine adenosyltransferase (EC 2.5.1.6), encoded by k141_65_121. Rhea 21080, 21081; KEGG R00177; MetaNetX MNXR101407.
- H2O + L-Methionine => 2-Oxobutanoate + Methanethiol + Ammonium in the cytosol. Methionine g lyase (EC 4.4.1.11), encoded by k141_48_125. Rhea 23800, 23801; KEGG R00654; MetaNetX MNXR101474.
- Hydrogen peroxide + L-Methionine => H2O + L-Methionine Sulfoxide in the cytosol. Methionine oxidation (spontaneous), spontaneous (no gene). MetaNetX MNXR101479.
- L-Methionine Sulfoxide + Reduced thioredoxin => H2O + L-Methionine + Oxidized thioredoxin in the cytosol. L-methionine-S-oxide reductase (EC 1.8.4.13, 1.8.4.14), encoded by k141_39_17 or k141_48_36 or (k141_39_17 and k141_48_36). KEGG R02025; MetaNetX MNXR101484.
- Hydrogen peroxide + L-Methionine => H2O + L-methionine-R-sulfoxide in the cytosol. Methionine oxidation 2 (spontaneous), spontaneous (no gene). MetaNetX MNXR138590.
- L-methionine-R-sulfoxide + Reduced thioredoxin => H2O + L-Methionine + Oxidized thioredoxin in the cytosol. L-methionine-R-sulfoxide reductase (EC 1.8.4.14), encoded by k141_39_17 or k141_48_36 or (k141_39_17 and k141_48_36). KEGG R07608; MetaNetX MNXR138594.
- L-Homocysteine + 5 Methyltetrahydropteroyltri L glutamate C25H36N8O12 <=> Tetrahydropteroyltri L glutamate C24H34N8O12 + L-Methionine in the cytosol. MS_1, encoded by k141_39_58.
- 5-Methyltetrahydrofolate + L-Homocysteine => H+ + L-Methionine + 5,6,7,8-Tetrahydrofolate in the cytosol. Methionine synthase (EC 2.1.1.13), encoded by k141_65_46. Rhea 11172, 11173; KEGG R00946; MetaNetX MNXR101481.
- Hydrogen sulfide + O-Succinyl-L-homoserine <=> L-Homocysteine + Succinate + H+ in the cytosol. O succinylhomoserine lyase  H2S (EC 2.5.1.-, 2.5.1.48), encoded by k141_48_125. Rhea 27826, 27827; KEGG R01288; MetaNetX MNXR104382.
- Hydrogen sulfide + O-Succinyl-L-homoserine <=> H+ + L-Homocysteine + Succinate in the cytosol. O-succinylhomoserine lyase (H2S) (EC 2.5.1.-, 2.5.1.48), encoded by k141_48_125. Rhea 27826, 27827; KEGG R01288; MetaNetX MNXR104382.
- H2O + O-Succinyl-L-homoserine => 2-Oxobutanoate + H+ + Ammonium + Succinate in the cytosol. O succinylhomoserine lyase  elimination   reversible (EC 2.5.1.48, 4.2.99.9), encoded by k141_48_125. KEGG R00999; MetaNetX MNXR104384.

Genes: k141_0_76, k141_48_125, k141_1_90, k141_39_24, k141_48_96, k141_35_412, k141_65_46, k141_48_126, k141_65_121, k141_39_17, k141_48_36, k141_39_58